Path2Models BMID000000141724: Purine metabolism
Organism: Methylomonas methanica (strain MC09)
80 reactions and 124 genes.
The model assigns no subsystems; reactions are grouped by the KEGG pathway of their KEGG reaction, so a group may be only a fragment of its pathway. Arrows are two-way because the pipeline did not curate directions.

reaction | equation | compartment | EC | gene rule | PMID
MNXR4545_i: ATP:pyruvate 2-O-phosphotransferase | pyruvate + ATP ⇌ H(+) + ADP + phosphoenolpyruvate | intracellular | 2.7.1.40 | Metme_3734 or Metme_3940 or Metme_3072 or MetaCyc_GH4A_3767_MONOMER | -
MNXR59149_i: GTP:pyruvate 2-O-phosphotransferase | H(+) + pyruvate + GTP ⇌ H(+) + GDP(2-) + phosphoenolpyruvate | intracellular | 2.7.1.40 | Metme_3734 or Metme_3940 | -
MNXR55888_i: 2'-Deoxyguanosine 5'-diphosphate:oxidized-thioredoxin 2'-oxidoreductase | thioredoxin + GDP(2-) ⇌ thioredoxin disulfide + H2O + dGDP | intracellular | 1.17.4.1 | Metme_2691 or Metme_3119 or Metme_3120 or MetaCyc_GH4A_2714_MONOMER or MetaCyc_GH4A_3143_MONOMER | -
MNXR55214_i: ATP:dGMP phosphotransferase | dGDP + ADP ⇌ ATP + dGMP(2-) | intracellular | 2.7.4.12, 2.7.4.8 | Metme_4614 | -
MNXR3881_i: 2'-Deoxyguanosine 5'-monophosphate phosphohydrolase | H2O + dGMP(2-) ⇌ 2'-deoxyguanosine + phosphate | intracellular | 3.1.3.2, 3.1.3.31, 3.1.3.5, 3.1.3.6, 3.6.1.11 | Metme_1647 or Metme_1803 or Metme_4028 or Metme_4298 | -
MNXR1527_i: ATP:deoxyguanosine 5'-phosphotransferase | H(+) + dGMP(2-) + ADP ⇌ ATP + 2'-deoxyguanosine | intracellular | 2.7.1.113, 2.7.1.74 | Metme_1647 or Metme_1803 or Metme_4028 or Metme_4298 | -
MNXR3894_i: 2'-Deoxyguanosine 5'-triphosphate diphosphohydrolase | H2O + dGTP(3-) ⇌ H(+) + diphosphate(3-) + dGMP(2-) | intracellular | 3.5.4.25, 3.6.1.-, 3.6.1.19, 3.6.1.23, 3.6.1.55, 3.6.1.56 | Metme_4372 | -
MNXR55597_i: 5-phosphoribosylamine:diphosphate phospho-alpha-D-ribosyltransferase (glutamate-amidating) | H2O + L-glutamine zwitterion + 5-phosphoribosyl diphosphate ⇌ diphosphate(3-) + 5-phosphonato-D-ribosylaminium(1-) + L-glutamate | intracellular | 2.4.2.14 | Metme_0611 or MetaCyc_GH4A_619_MONOMER | -
MNXR32727_i: Xanthosine-5'-phosphate:L-glutamine amido-ligase (AMP-forming) | H2O + 5'-xanthylate(2-) + ATP + L-glutamine zwitterion ⇌ 2 H(+) + diphosphate(3-) + GMP(3-) + AMP + L-glutamate | intracellular | 6.3.4.1, 6.3.5.2 | Metme_0404 or MetaCyc_GH4A_1203_MONOMER or MetaCyc_GH4A_411_MONOMER | -
MNXR55855_i: 5'-Phosphoribosylformylglycinamide:L-glutamine amido-ligase (ADP-forming) | H2O + ATP + L-glutamine zwitterion + N(2)-formyl-N(1)-(5-phospho-D-ribosyl)glycinamide(2-) ⇌ H(+) + 2-(Formamido)-N1-(5-prime-phosphoribosyl)acetamidine + ADP + L-glutamate + phosphate | intracellular | 6.3.5.3 | Metme_2830 or MetaCyc_GH4A_2855_MONOMER | -
MNXR55853_i: 2-(Formamido)-N1-(5-phosphoribosyl)acetamidine cyclo-ligase (ADP-forming) | H(+) + ATP + 2-(Formamido)-N1-(5-prime-phosphoribosyl)acetamidine ⇌ H(+) + 5-amino-1-(5-phosphonato-D-ribosyl)imidazol-3-ium + ADP + phosphate | intracellular | 6.3.3.1 | Metme_0867 or MetaCyc_GH4A_888_MONOMER | -
MNXR590_i: 5-amino-1-(5-phospho-D-ribosyl)imidazole:carbon-dioxide ligase (ADP-forming) | 2 H(+) + 5-carboxylatoamino-1-(5-O-phosphonato-D-ribosyl)imidazole(3-) + ADP + phosphate ⇌ ATP + 5-amino-1-(5-phosphonato-D-ribosyl)imidazol-3-ium + bicarbonate | intracellular | 6.3.4.18 | Metme_2359 or MetaCyc_GH4A_2383_MONOMER | -
MNXR592_i: 1-(5-phospho-D-ribosyl)-5-amino-4-imidazolecarboxylate carboxy-lyase | 2 H(+) + 5-amino-1-(5-phosphonato-D-ribosyl)imidazole-4-carboxylate ⇌ CO(2) + 5-amino-1-(5-phosphonato-D-ribosyl)imidazol-3-ium | intracellular | 4.1.1.21 | MetaCyc_GH4A_1102_MONOMER or MetaCyc_GH4A_2382_MONOMER or MetaCyc_GH4A_2383_MONOMER | -
MNXR5297_i: Urea amidohydrolase | 2 H(+) + urea + H2O ⇌ CO(2) + 2 NH4(+) | intracellular | 3.5.1.5 | Metme_2537 or Metme_2539 or Metme_2540 or MetaCyc_GH4A_2560_MONOMER or MetaCyc_GH4A_2562_MONOMER or MetaCyc_GH4A_2563_MONOMER | -
MNXR1064_i: ATP:carbamate phosphotransferase | 2 H(+) + carbamoyl phosphate(2-) + ADP ⇌ CO(2) + NH4(+) + ATP | intracellular | 2.7.2.2 | - | -
MNXR2788_i: Xanthosine-5'-phosphate:ammonia ligase (AMP-forming) | 2 H(+) + diphosphate(3-) + GMP(3-) + AMP ⇌ NH4(+) + 5'-xanthylate(2-) + ATP | intracellular | 6.3.4.1, 6.3.5.2 | Metme_0404 or MetaCyc_GH4A_411_MONOMER | -
MNXR2844_i: Guanine aminohydrolase | H(+) + H2O + guanine ⇌ NH4(+) + 9H-xanthine | intracellular | 3.5.4.3 | MetaCyc_GH4A_908_MONOMER | -
MNXR56050_i: XMP:pyrophosphate phosphoribosyltransferase | 9H-xanthine + 5-phosphoribosyl diphosphate ⇌ diphosphate(3-) + 5'-xanthylate(2-) | intracellular | 2.4.2.22, 2.4.2.8 | Metme_2294 | -
MNXR485_i: ATP diphosphate-lyase (cyclizing; 3',5'-cyclic-AMP-forming) | ATP ⇌ diphosphate(3-) + 3',5'-cyclic AMP(1-) | intracellular | 4.6.1.1 | Metme_0240 or Metme_1354 or Metme_4134 or MetaCyc_GH4A_240_MONOMER or MetaCyc_GH4A_1375_MONOMER or MetaCyc_GH4A_2041_MONOMER | -
MNXR59150_i: ATP:polynucleotide adenylyltransferase | ATP + A 3'-phosphopolynucleotide ⇌ diphosphate(3-) + A 3'-phosphopolynucleotide | intracellular | 2.7.7.19, 2.7.7.48, 2.7.7.6 | Metme_1672 or Metme_3791 or Metme_3822 or Metme_3823 | -
MNXR59152_i: polyribonucleotide:phosphate adenylyltransferase | A 3'-phosphopolynucleotide + phosphate ⇌ A 3'-phosphopolynucleotide + ADP | intracellular | 2.7.7.8 | Metme_1287 | -
MNXR59154_i: polyribonucleotide:phosphate guanylyltransferase | A 3'-phosphopolynucleotide + phosphate ⇌ GDP(2-) + A 3'-phosphopolynucleotide | intracellular | 2.7.7.8 | Metme_1287 | -
MNXR59156_i: GTP:RNA guanylyltransferase (DNA-directed) | A 3'-phosphopolynucleotide + GTP ⇌ diphosphate(3-) + A 3'-phosphopolynucleotide | intracellular | 2.7.7.48, 2.7.7.6 | Metme_1672 or Metme_3791 or Metme_3822 or Metme_3823 | -
MNXR14582_i: Deoxyadenosine 5'-triphosphate:DNA deoxynucleotidyltransferase (DNA-directed) | diphosphate(3-) + DNA ⇌ dATP + DNA | intracellular | 2.7.7.7 | Metme_0002 or Metme_0162 or Metme_1989 or Metme_2385 or Metme_2637 or Metme_3060 or Metme_3201 or Metme_3486 or Metme_4402 | -
MNXR55765_i: ATP:dADP phosphotransferase | ATP + dADP ⇌ dATP + ADP | intracellular | 2.7.4.6 | Metme_3940 or Metme_3734 or MetaCyc_GH4A_3982_MONOMER | -
MNXR59224_i: dATP:pyruvate 2-O-phosphotransferase | pyruvate + dATP ⇌ H(+) + dADP + phosphoenolpyruvate | intracellular | 2.7.1.40 | Metme_3734 or Metme_3940 | -
MNXR55886_i: 2'-Deoxyadenosine 5'-diphosphate:oxidized-thioredoxin 2'-oxidoreductase | thioredoxin + ADP ⇌ thioredoxin disulfide + H2O + dADP | intracellular | 1.17.4.1 | Metme_2691 or Metme_3119 or Metme_3120 or MetaCyc_GH4A_2714_MONOMER or MetaCyc_GH4A_3143_MONOMER or MetaCyc_GH4A_2716_MONOMER or MetaCyc_GH4A_3144_MONOMER | -
MNXR55198_i: ATP:dAMP phosphotransferase | dADP + ADP ⇌ ATP + dAMP | intracellular | 2.7.4.11, 2.7.4.3 | Metme_4019 | -
MNXR3879_i: 2'-Deoxyadenosine 5'-monophosphate phosphohydrolase | H2O + dAMP ⇌ 2'-deoxyadenosine + phosphate | intracellular | 3.1.3.5 | Metme_1647 or Metme_1803 or Metme_4028 or Metme_4298 | -
MNXR1405_i: ATP:deoxyadenosine 5'-phosphotransferase | H(+) + dAMP + ADP ⇌ ATP + 2'-deoxyadenosine | intracellular | 2.7.1.74, 2.7.1.76 | Metme_1647 or Metme_1803 or Metme_4028 or Metme_4298 | -
MNXR59293_i: dGTP:pyruvate 2-O-phosphotransferase | pyruvate + dGTP(3-) ⇌ H(+) + dGDP + phosphoenolpyruvate | intracellular | 2.7.1.40 | Metme_3734 or Metme_3940 | -
MNXR55762_i: ATP:dGDP phosphotransferase | H(+) + ATP + dGDP ⇌ dGTP(3-) + ADP | intracellular | 2.7.4.6 | Metme_3940 or Metme_3734 or MetaCyc_GH4A_3982_MONOMER | -
MNXR14583_i: Deoxyguanosine 5'-triphosphate:DNA deoxynucleotidyltransferase (DNA-directed) | diphosphate(3-) + DNA ⇌ dGTP(3-) + DNA | intracellular | 2.7.7.7 | Metme_0002 or Metme_0162 or Metme_1989 or Metme_2385 or Metme_2637 or Metme_3060 or Metme_3201 or Metme_3486 or Metme_4402 | -
MNXR54984_i: AMP:diphosphate phospho-D-ribosyltransferase | adenine + 5-phosphoribosyl diphosphate ⇌ diphosphate(3-) + AMP | intracellular | 2.4.2.7, 2.4.2.8 | Metme_3469 or MetaCyc_GH4A_3497_MONOMER | -
MNXR55640_i: IMP:diphosphate phospho-D-ribosyltransferase | hypoxanthine + 5-phosphoribosyl diphosphate ⇌ diphosphate(3-) + IMP(2-) | intracellular | 2.4.2.8 | Metme_2294 | -
MNXR54990_i: IMP:L-aspartate ligase (GDP-forming) | H(+) + IMP(2-) + L-aspartate(1-) + GTP ⇌ 2 H(+) + GDP(2-) + N(6)-(1,2-dicarboxylatoethyl)-AMP(4-) + phosphate | intracellular | 6.3.4.4 | Metme_2840 or MetaCyc_GH4A_2865_MONOMER | -
MNXR514_i: N6-(1,2-dicarboxyethyl)AMP AMP-lyase (fumarate-forming) | AMP + fumarate(2-) ⇌ N(6)-(1,2-dicarboxylatoethyl)-AMP(4-) | intracellular | 4.3.2.2 | Metme_3053 or MetaCyc_GH4A_3077_MONOMER | -
MNXR55568_i: ATP:GMP phosphotransferase | H(+) + GMP(3-) + ATP ⇌ GDP(2-) + ADP | intracellular | 2.7.4.8 | Metme_4614 or MetaCyc_GH4A_4665_MONOMER | -
MNXR55757_i: ATP:GDP phosphotransferase | H(+) + GTP + ADP ⇌ ATP + GDP(2-) | intracellular | 2.7.4.6, 2.7.4.8 | Metme_3940 or Metme_3734 | -
MNXR55786_i: GTP phosphohydrolase | H(+) + H2O + GTP ⇌ H(+) + GDP(2-) + phosphate | intracellular | 3.6.1.15, 3.6.1.3, 3.6.1.5, 3.6.5.-, 3.6.5.1, 3.6.5.2, 3.6.5.3, 3.6.5.4, 3.6.5.5, 3.6.5.6, 3.6.5.n1 | - | -
MNXR55843_i: guanosine-3',5'-bis(diphosphate) 3'-diphosphohydrolase | H(+) + guanosine 3',5'-bis(diphosphate) + H2O ⇌ diphosphate(3-) + GDP(2-) | intracellular | 3.1.7.2 | MetaCyc_GH4A_1692_MONOMER | -
MNXR55611_i: GMP:diphosphate 5-phospho-alpha-D-ribosyltransferase | guanine + 5-phosphoribosyl diphosphate ⇌ diphosphate(3-) + GMP(3-) | intracellular | 2.4.2.22, 2.4.2.7, 2.4.2.8 | Metme_2294 or Metme_3469 | -
MNXR3882_i: Guanosine 5'-monophosphate phosphohydrolase | guanosine + phosphate ⇌ GMP(3-) + H2O | intracellular | 3.1.3.1, 3.1.3.2, 3.1.3.25, 3.1.3.31, 3.1.3.5, 3.1.3.6, 3.6.1.11 | Metme_1647 or Metme_1803 or Metme_4028 or Metme_4298 or MetaCyc_GH4A_1668_MONOMER or MetaCyc_GH4A_1826_MONOMER or MetaCyc_GH4A_4348_MONOMER | -
MNXR3897_i: GTP diphosphohydrolase (diphosphate-forming) | H2O + GTP ⇌ H(+) + diphosphate(3-) + GMP(3-) | intracellular | 3.5.4.25, 3.6.1.19, 3.6.1.55, 3.6.1.8, 3.6.1.9 | Metme_1840 or Metme_4372 | -
MNXR4764_i: ATP:sulfate adenylyltransferase | H(+) + ATP + sulfate ⇌ diphosphate(3-) + adenosine 5'-phosphosulfate | intracellular | 2.7.7.4 | Metme_0519 or Metme_0520 or MetaCyc_GH4A_527_MONOMER or MetaCyc_GH4A_528_MONOMER | -
MNXR513_i: ATP:adenylylsulfate 3'-phosphotransferase | H(+) + 3'-phosphoadenosine-5'-phosphosulfate + ADP ⇌ adenosine 5'-phosphosulfate + ATP | intracellular | 2.7.1.25 | Metme_0519 or Metme_1178 or Metme_3909 or MetaCyc_GH4A_1200_MONOMER or MetaCyc_GH4A_3951_MONOMER | -
MNXR3904_i: Inosine 5'-triphosphate pyrophosphohydrolase | H2O + ITP(3-) ⇌ H(+) + diphosphate(3-) + IMP(2-) | intracellular | 3.6.1.-, 3.6.1.19, 3.6.1.8 | Metme_1840 or Metme_4372 | -
MNXR3873_i: Inosine 5'-monophosphate phosphohydrolase | inosine + phosphate ⇌ IMP(2-) + H2O | intracellular | 3.1.3.1, 3.1.3.31, 3.1.3.5 | Metme_1647 or Metme_1803 or Metme_4028 or Metme_4298 or MetaCyc_GH4A_1668_MONOMER or MetaCyc_GH4A_1826_MONOMER or MetaCyc_GH4A_4348_MONOMER | -
MNXR3100_i: IMP:NAD+ oxidoreductase | H(+) + NADH(2-) + 5'-xanthylate(2-) ⇌ IMP(2-) + H2O + NAD(+) | intracellular | 1.1.1.205 | Metme_0402 or MetaCyc_GH4A_409_MONOMER | -
MNXR3099_i: IMP 1,2-hydrolase (decyclizing) | IMP(2-) + H2O ⇌ 5-formamido-1-(5-phospho-D-ribosyl)imidazole-4-carboxamide(2-) | intracellular | 2.1.2.3, 3.5.4.10 | Metme_1471 or MetaCyc_GH4A_1492_MONOMER | -
MNXR588_i: 10-Formyltetrahydrofolate:5'-phosphoribosyl-5-amino-4-imidazolecarboxamide formyltransferase | 10-formyltetrahydrofolate(2-) + 5-amino-1-(5-phospho-D-ribosyl)imidazole-4-carboxamide(2-) ⇌ 5-formamido-1-(5-phospho-D-ribosyl)imidazole-4-carboxamide(2-) + (6S)-5,6,7,8-tetrahydrofolate | intracellular | 2.1.2.3 | Metme_1471 or Metme_1080 or Metme_2184 or Metme_3115 or MetaCyc_GH4A_1492_MONOMER | -
MNXR589_i: 5-formaminoimidazole-4-carboxamide-1-beta-D-ribofuranosyl 5'-monophosphate synthetase | ATP + 5-amino-1-(5-phospho-D-ribosyl)imidazole-4-carboxamide(2-) + formate ⇌ 5-formamido-1-(5-phospho-D-ribosyl)imidazole-4-carboxamide(2-) + ADP + phosphate | intracellular | 6.3.4.- | Metme_1471 | -
MNXR2551_i: 10-Formyltetrahydrofolate:5'-phosphoribosylglycinamide formyltransferase | H(+) + N(2)-formyl-N(1)-(5-phospho-D-ribosyl)glycinamide(2-) + (6S)-5,6,7,8-tetrahydrofolate ⇌ 10-formyltetrahydrofolate(2-) + N(1)-(5-phospho-D-ribosyl)glycinamide(1-) | intracellular | 2.1.2.2 | Metme_1080 or Metme_1471 or Metme_2184 or Metme_3115 or MetaCyc_GH4A_643_MONOMER | -
MNXR4421_i: 5-Phospho-D-ribosylamine:glycine ligase (ADP-forming) | H(+) + N(1)-(5-phospho-D-ribosyl)glycinamide(1-) + ADP + phosphate ⇌ glycine + ATP + 5-phosphonato-D-ribosylaminium(1-) | intracellular | 6.3.4.13 | Metme_0635 or MetaCyc_GH4A_643_MONOMER | -
MNXR56494_i: 5'-Inosinate phosphoribohydrolase | hypoxanthine + D-ribose 5-phosphate ⇌ IMP(2-) + H2O | intracellular | 3.2.2.12 | Metme_2294 | -
MNXR3896_i: XTP pyrophosphohydrolase | H(+) + diphosphate(3-) + 5'-xanthylate(2-) ⇌ XTP(3-) + H2O | intracellular | 3.6.1.-, 3.6.1.19 | Metme_4372 | -
MNXR3901_i: ATP diphosphohydrolase (diphosphate-forming) | H2O + ATP ⇌ H(+) + diphosphate(3-) + AMP | intracellular | 3.6.1.8, 6.5.1.1, 6.5.1.3 | Metme_1840 | -
MNXR55792_i: 2'-Deoxyinosine-5'-triphosphate pyrophosphohydrolase | dITP + H2O ⇌ H(+) + diphosphate(3-) + dIMP | intracellular | 3.6.1.-, 3.6.1.19 | Metme_4372 | -
MNXR2843_i: GTP diphosphate-lyase (cyclizing; 3',5'-cyclic-GMP-forming) | diphosphate(3-) + 3',5'-cyclic GMP(1-) ⇌ GTP | intracellular | 4.6.1.1, 4.6.1.2 | Metme_0240 or Metme_1354 or Metme_4134 or MetaCyc_GH4A_4179_MONOMER | -
MNXR54985_i: 1-(5'-Phosphoribosyl)-5-amino-4-imidazolecarboxamide:pyrophosphate phosphoribosyltransferase | 5-phosphoribosyl diphosphate + 5-amino-4-imidazolecarboxyamide ⇌ diphosphate(3-) + 5-amino-1-(5-phospho-D-ribosyl)imidazole-4-carboxamide(2-) | intracellular | 2.4.2.7 | Metme_3469 | -
MNXR515_i: 1-(5'-Phosphoribosyl)-5-amino-4-(N-succinocarboxamide)-imidazole AMP-lyase | (2S)-2-[5-amino-1-(5-O-phosphonato-beta-D-ribosyl)imidazole-4-carboxamido]succinate ⇌ 5-amino-1-(5-phospho-D-ribosyl)imidazole-4-carboxamide(2-) + fumarate(2-) | intracellular | 4.3.2.2 | Metme_3053 or MetaCyc_GH4A_3077_MONOMER | -
MNXR3872_i: Xanthosine 5'-phosphate phosphohydrolase | H2O + 5'-xanthylate(2-) ⇌ xanthosine + phosphate | intracellular | 3.1.3.5 | Metme_1647 or Metme_1803 or Metme_4028 or Metme_4298 or MetaCyc_GH4A_1668_MONOMER or MetaCyc_GH4A_1826_MONOMER or MetaCyc_GH4A_4348_MONOMER | -
MNXR55861_i: ATP:D-ribose-5-phosphate diphosphotransferase | H(+) + AMP + 5-phosphoribosyl diphosphate ⇌ ATP + D-ribose 5-phosphate | intracellular | 2.7.6.1 | Metme_3833 or MetaCyc_GH4A_3871_MONOMER | -
MNXR55844_i: D-Ribose 1,5-phosphomutase | alpha-D-ribose 1-phosphate(2-) ⇌ D-ribose 5-phosphate | intracellular | 5.4.2.2, 5.4.2.7 | Metme_0377 or Metme_3325 | -
MNXR54983_i: ADP-ribose ribophosphohydrolase | H2O + ADP-D-ribose ⇌ 2 H(+) + AMP + D-ribose 5-phosphate | intracellular | 3.6.1.-, 3.6.1.13, 3.6.1.21, 3.6.1.53 | Metme_1794 or Metme_4338 or MetaCyc_GH4A_1817_MONOMER | -
MNXR4425_i: 1-(5-Phosphoribosyl)-5-amino-4-carboxyimidazole:L-aspartate ligase (ADP-forming) | H(+) + (2S)-2-[5-amino-1-(5-O-phosphonato-beta-D-ribosyl)imidazole-4-carboxamido]succinate + ADP + phosphate ⇌ ATP + L-aspartate(1-) + 5-amino-1-(5-phosphonato-D-ribosyl)imidazole-4-carboxylate | intracellular | 6.3.2.6 | Metme_0716 or MetaCyc_GH4A_729_MONOMER | -
MNXR591_i: 5-carboxyamino-1-(5-phospho-D-ribosyl)imidazole carboxymutase | 5-amino-1-(5-phosphonato-D-ribosyl)imidazole-4-carboxylate ⇌ 5-carboxylatoamino-1-(5-O-phosphonato-D-ribosyl)imidazole(3-) | intracellular | 5.4.99.18 | Metme_2358 or MetaCyc_GH4A_2382_MONOMER | -
MNXR883_i: ATP:ADP phosphatransferase | ATP + ADP ⇌ ATP + ADP | intracellular | 2.4.2.12, 2.7.4.6, 3.6.4.10 | Metme_3940 or Metme_3734 | -
MNXR479_i: ATP:AMP phosphotransferase | AMP + ATP ⇌ 2 ADP | intracellular | 2.7.4.3 | Metme_4019 or MetaCyc_GH4A_4061_MONOMER | -
MNXR486_i: ATP:adenosine 5'-phosphotransferase | H(+) + AMP + ADP ⇌ adenosine + ATP | intracellular | 2.7.1.20, 2.7.1.74 | Metme_1839 or Metme_1647 or Metme_1803 or Metme_4028 or Metme_4298 or MetaCyc_GH4A_1862_MONOMER | -
MNXR3880_i: Adenosine 5'-monophosphate phosphohydrolase | adenosine + phosphate ⇌ AMP + H2O | intracellular | 3.1.3.1, 3.1.3.2, 3.1.3.31, 3.1.3.5, 3.1.3.6, 3.6.1.11, 3.6.1.5, 3.6.1.9 | Metme_1647 or Metme_1803 or Metme_4028 or Metme_4298 or Metme_1839 or MetaCyc_GH4A_1668_MONOMER or MetaCyc_GH4A_1826_MONOMER or MetaCyc_GH4A_4348_MONOMER | -
MNXR4522_i: Adenosine:phosphate alpha-D-ribosyltransferase | adenosine + phosphate ⇌ adenine + alpha-D-ribose 1-phosphate(2-) | intracellular | 2.4.2.1, 2.4.2.28 | - | -
MNXR4524_i: guanosine:phosphate alpha-D-ribosyltransferase | guanine + alpha-D-ribose 1-phosphate(2-) ⇌ guanosine + phosphate | intracellular | 2.4.2.1, 2.4.2.15 | - | -
MNXR55766_i: ATP:IDP phosphotransferase | H(+) + ATP + IDP ⇌ ITP(3-) + ADP | intracellular | 2.7.4.6 | Metme_3940 | -
MNXR55609_i: guanosine 3'-diphosphate 5'-triphosphate 5'-phosphohydrolase | 2 H(+) + guanosine 3',5'-bis(diphosphate) + phosphate ⇌ H(+) + guanosine 3'-diphosphate 5'-triphosphate + H2O | intracellular | 3.6.1.11, 3.6.1.40 | Metme_1129 or MetaCyc_GH4A_1152_MONOMER | -
MNXR55610_i: ATP:GTP 3'-diphosphotransferase | H(+) + AMP + guanosine 3'-diphosphate 5'-triphosphate ⇌ ATP + GTP | intracellular | 2.7.6.5 | Metme_0575 or MetaCyc_GH4A_583_MONOMER or MetaCyc_GH4A_1692_MONOMER | -
MNXR734_i: P1,P4-bis(5'-adenosyl)-tetraphosphate nucleotidebisphosphohydrolase | 2 H(+) + 2 ADP ⇌ P(1),P(4)-bis(5'-adenosyl) tetraphosphate(4-) + H2O | intracellular | 3.6.1.41 | Metme_0099 or MetaCyc_GH4A_99_MONOMER or MetaCyc_GH4A_2701_MONOMER | -
MNXR892_i: ATP phosphohydrolase | H2O + ATP ⇌ H(+) + ADP + phosphate | intracellular | 3.6.3.6 | Metme_1840 or Metme_2360 or Metme_2361 or Metme_2362 or Metme_2363 or Metme_2364 or Metme_2366 or MetaCyc_GH4A_114_MONOMER or MetaCyc_GH4A_290_MONOMER or MetaCyc_GH4A_4371_MONOMER or MetaCyc_GH4A_4422_MONOMER or MetaCyc_GH4A_1711_MONOMER or MetaCyc_GH4A_3303_MONOMER or MetaCyc_GH4A_3318_MONOMER | -
MNXR55758_i: ATP:dIDP phosphotransferase | dIDP + ATP ⇌ dITP + ADP | intracellular | 2.7.4.6 | Metme_3940 | -
MNXR5684_i: (S)-ureidoglycolate urea-lyase (glyoxylate-forming) | urea + glyoxylate ⇌ (-)-ureidoglycolate | intracellular | 4.3.2.3 | MetaCyc_GH4A_4647_MONOMER | -